One subsystem of EMBL GEMs Lactobacillus plantarum WCFS1, a genome-scale metabolic model of Lactobacillus plantarum WCFS1: 3 reactions.
The model file names no subsystems; reactions are grouped by the subsystem or pathway that their identifiers have in BiGG, VMH, KEGG or MetaCyc, so a group may be only a fragment of its pathway.

reaction | equation | compartment | EC | gene rule | PMID
FAO10 | ATP + 9 CoA + 7 FAD + 8 H2O + 8 NAD+ + Octadecenoate (n-C18:1) → 9 Acetyl-CoA + AMP + 7 FADH2 + 8 H+ + 8 NADH + Diphosphate | cytosol | - | - | -
FAS200 | 3 H+ + Malonyl-CoA + 2 NADPH + Octadecanoate (n-C18:0) → CO2 + CoA + H2O + 2 NADP+ + Arachidic acid | cytosol | - | - | -
PLCD | H2O + Phosphatidyl 1D myo inositol → 1,2-Diacyl-sn-glycerol (dihexadecanoyl, n-C16:0) + H+ + 1D-myo-Inositol 1-phosphate | cytosol | - | - | -

Subsystem: Fatty Acid Metabolism